# Two-component system - Acinetobacter sp. TTH0-4
KEGG pathway att02020
Organism: Acinetobacter sp. TTH0-4 (Prokaryotes > Bacteria > other Gammaproteobacteria > Acinetobacter)
Genes are placed on KEGG's reference pathway by orthology. The organism may not use every step.
Only part of this genome's gene assignments is listed here.
Class: Environmental Information Processing > Signal transduction

[Interactions and regulation (reference wiring, genes placed by orthology)]
  Orthophosphate is linked to AMQ28_07215 [phoR] (relation type not given).
  Potassium cation is linked to AMQ28_09515 [envZ] (relation type not given).
  AMQ28_02415 [csrA] induces expression of AMQ28_10825 [barA].
  AMQ28_10825 [barA] activates sirA by phosphorylation.
  Copper is linked to AMQ28_00895 [cusS] (relation type not given).
  L-Noradrenaline/L-Adrenaline activates AMQ28_07545 [qseC]/AMQ28_11845 [qseC].
  Nitrogen is linked to AMQ28_13810 [glnL] (relation type not given).
  AMQ28_13810 [glnL] activates glnG by phosphorylation.
  glnG induces expression of glnA.
  L-Noradrenaline/L-Adrenaline is linked to AMQ28_07545 [qseC]/AMQ28_11845 [qseC] (relation type not given).

[Genes]
  AMQ28_12485: malate dehydrogenase [K00027; EC 1.1.1.38]
  AMQ28_00015: cytochrome d terminal oxidase subunit 1 [K00425; EC 7.1.1.7]
  AMQ28_00390: cytochrome D ubiquinol oxidase subunit I [K00425; EC 7.1.1.7]
  AMQ28_00010: cytochrome d ubiquinol oxidase subunit 2 [K00426; EC 7.1.1.7]
  AMQ28_00395: ubiquinol oxidase subunit II [K00426; EC 7.1.1.7]
  AMQ28_01510: acetyl-CoA acetyltransferase [K00626; EC 2.3.1.9]
  AMQ28_04690: acetyl-CoA acetyltransferase [K00626; EC 2.3.1.9]
  AMQ28_04730: acetyl-CoA acetyltransferase [K00626; EC 2.3.1.9]
  AMQ28_13350: protein-PII uridylyltransferase [K00990; EC 2.7.7.59]
  AMQ28_03695: alkaline phosphatase [K01113; EC 3.1.3.1]
  glnA (AMQ28_12765): glutamine synthetase [K01915; EC 6.3.1.2]
  AMQ28_07770: hypothetical protein [K01991]
  AMQ28_02790: phosphonate ABC transporter substrate-binding protein [K02040]
  AMQ28_06795: histidine kinase [K02668; EC 2.7.13.3]
  AMQ28_02415: carbon storage regulator [K03563]
  AMQ28_02960: serine protease [K04771; EC 3.4.21.107]
  AMQ28_09070: glutaminase [K05597; EC 3.5.1.38]
  AMQ28_00910: hydroxyisourate hydrolase [K07127; EC 3.5.2.17]
  AMQ28_05805: hypothetical protein [K07347]
  AMQ28_07215: histidine kinase [K07636; EC 2.7.13.3]
  AMQ28_09515: histidine kinase [K07638; EC 2.7.13.3]
  AMQ28_04580: histidine kinase [K07639; EC 2.7.13.3]
  AMQ28_11025: histidine kinase [K07642; EC 2.7.13.3]
  AMQ28_00895: histidine kinase [K07644; EC 2.7.13.3]
  AMQ28_07545: histidine kinase [K07645; EC 2.7.13.3]
  AMQ28_11845: histidine kinase [K07645; EC 2.7.13.3]
  AMQ28_10825: chemotaxis protein CheY [K07678; EC 2.7.13.3]
  sirA (AMQ28_06790): two-component system, NarL family, invasion response regulator UvrY [K07689]
  AMQ28_13810: histidine kinase [K07708; EC 2.7.13.3]
  glnG (AMQ28_13805): two-component system, NtrC family, nitrogen regulation response regulator GlnG [K07712]
  AMQ28_09300: alginate biosynthesis protein [K08082; EC 2.7.13.3]
  AMQ28_11875: ABC transporter [K10001]
  AMQ28_11865: amino acid ABC transporter permease [K10002]
  AMQ28_11870: amino acid ABC transporter permease [K10003]
  artP (AMQ28_11860): arginine transporter ATP-binding subunit [K10004; EC 7.4.2.1]
  AMQ28_02365: transcriptional regulator [K10914]
  AMQ28_00295: C4-dicarboxylate transporter [K11103]
  AMQ28_02495: C4-dicarboxylate transporter [K11103]
  AMQ28_03265: transporter [K12340]
  AMQ28_06705: RND transporter [K12340]
  AMQ28_07780: tyrosine protein kinase [K16692; EC 2.7.10.3]
  AMQ28_06965: EmrB/QacA subfamily drug resistance transporter [K18326]
  AMQ28_01475: protein tyrosine phosphatase [K25307; EC 3.1.3.48]
  AMQ28_07775: protein tyrosine phosphatase [K25307; EC 3.1.3.48]
